One subsystem of B_producta (DriesClose/Validation-PaRMMoSaHN), a genome-scale metabolic model of an organism or community that the file does not name: 5 reactions and 2 genes.

1. Benzaldehyde:NAD+ oxidoreductase, EC 1.2.1.29
   H2O + NAD + Benzaldehyde <=> 2 H+ + NADH + Benzoate  (cytosol)
   Genes: OCPOBL_13455
   KEGG R01419, R01486; MetaNetX MNXR96365

2. Gentisate aldehyde:NAD+ oxidoreductase, EC 1.2.1.29
   H2O + NAD + Gentisate aldehyde <=> 2 H+ + NADH + Gentisate  (cytosol)
   Genes: OCPOBL_13455
   KEGG R02655; MetaNetX MNXR105348

3. 4-Hydroxyphenylacetaldehyde:NAD+ oxidoreductase, EC 1.2.1.29
   H2O + NAD + 4-Hydroxyphenylacetaldehyde <=> 2 H+ + NADH + 4-Hydroxyphenylacetate  (cytosol)
   Genes: OCPOBL_13455
   MetaNetX MNXR95004

4. 3,4-Dihydroxyphenylacetaldehyde:NAD+ oxidoreductase, EC 1.2.1.3, 1.1.1.70
   H2O + NAD + Protocatechuatealdehyde <=> 2 H+ + NADH + Homoprotocatechuate  (cytosol)
   Genes: OCPOBL_10960 or OCPOBL_13455
   KEGG R03300; MetaNetX MNXR94831

5. p-cumic aldehyde:NAD+ oxidoreductase, EC 1.2.1.29
   H2O + NAD + Cuminaldehyde <=> 2 H+ + NADH + p-Cumate  (cytosol)
   Genes: OCPOBL_13455
   KEGG R05235; MetaNetX MNXR109411

Subsystem: p-cymene degradation to p-cumate